One subsystem of Path2Models BMID000000142186, a genome-scale metabolic model of Geobacillus sp. GHH01: 12 reactions and 10 genes.
The model assigns no subsystems; reactions are grouped by the KEGG pathway of their KEGG reaction, so a group may be only a fragment of its pathway. Arrows are two-way because the pipeline did not curate directions.

1. 6-phospho-D-gluconate:NADP+ 2-oxidoreductase (decarboxylating), EC 1.1.1.-, 1.1.1.44
   CO(2) + D-ribulose 5-phosphate(2-) + NADPH <=> 6-phosphonatooxy-D-gluconate + NADP(+)  (intracellular)
   Genes: GHH_c21320 or GHH_c24290

2. D-glucose-6-phosphate:NADP+ 1-oxidoreductase, EC 1.1.1.49
   H(+) + 6-O-phosphono-D-glucono-1,5-lactone + NADPH <=> NADP(+) + beta-D-glucose 6-phosphate(2-)  (intracellular)
   Genes: GHH_c21330 or GHH_c24210

3. Isocitrate:NADP+ oxidoreductase (decarboxylating), EC 1.1.1.42
   CO(2) + 2-oxoglutarate + NADPH <=> NADP(+) + isocitrate(3-)  (intracellular)
   Genes: GHH_c28160

4. S-adenosylmethioninamine:spermidine 3-aminopropyltransferase, EC 2.5.1.16, 2.5.1.22
   H(+) + 5'-S-methyl-5'-thioadenosine + spermine(4+) <=> spermidine(3+) + S-adenosylmethioninaminium  (intracellular)
   Genes: GHH_c17750 or GHH_c35000

5. S-adenosylmethioninamine:putrescine 3-aminopropyltransferase, EC 2.5.1.16
   H(+) + spermidine(3+) + 5'-S-methyl-5'-thioadenosine <=> putrescine + S-adenosylmethioninaminium  (intracellular)
   Genes: GHH_c17750 or GHH_c35000

6. S-adenosylmethioninamine:cadaverine 3-aminopropyltransferase, EC 2.5.1.16
   H(+) + 5'-S-methyl-5'-thioadenosine + aminopropylcadaverine <=> S-adenosylmethioninaminium + cadaverine  (intracellular)
   Genes: GHH_c17750 or GHH_c35000

7. (5-Glutamyl)-peptide:amino-acid 5-glutamyltransferase, EC 2.3.2.2
   H2O + R-S-Glutathione <=> H(+) + R-S-Cysteinylglycine + L-glutamate  (intracellular)
   Genes: GHH_c34290

8. R04951, EC 3.4.11.1, 3.4.11.2, 3.4.11.23, 3.4.13.-
   H2O + R-S-Cysteinylglycine <=> S-alkyl-L-cysteine + glycine  (intracellular)
   Genes: GHH_c30250

9. L-cysteinylglycine dipeptidase, EC 3.4.11.1, 3.4.11.2, 3.4.11.23, 3.4.13.-, 3.4.13.18, 3.4.13.3
   H2O + L-cysteinylglycine <=> glycine + L-cysteine zwitterion  (intracellular)
   Genes: GHH_c30250

10. glutathione gamma-glutamylaminopeptidase, EC 2.3.2.2, 3.4.11.4, 3.4.19.13
   H2O + glutathione <=> L-cysteinylglycine + L-glutamate  (intracellular)
   Genes: GHH_c34290

11. glutathione:L-amino-acid 5-glutamyltransferase, EC 2.3.2.2
   H(+) + an L-amino acid + glutathione <=> 5-L-glutamyl amino acid + L-cysteinylglycine  (intracellular)
   Genes: GHH_c34290

12. glutathione:hydrogen-peroxide oxidoreductase, EC 1.11.1.9
   hydrogen peroxide + 2 glutathione <=> glutathione disulfide(2-) + 2 H2O  (intracellular)
   Genes: GHH_c18300

Subsystem: Glutathione metabolism